A KEGG organism pathway
Organism: Paenarthrobacter sp. R1 (Prokaryotes > Bacteria > Actinomycetota > Paenarthrobacter)
Derived from the reference map by orthology, which does not show that the pathway is active here.
Only part of this genome's gene assignments is listed here.

Reaction sequence 1:
(1) Pyruvate => (S)-2-Acetolactate. (S)-2-Acetolactate + CO2 <=> 2 Pyruvate (R00226, EC 2.2.1.6). Catalysed by acetolactate synthase I/II/III large subunit: QN084_02465, QN084_14910, QN084_16905, QN084_21375; acetolactate synthase I/III small subunit: ilvN (QN084_02460).
(2) (S)-2-Acetolactate <=> 3-Hydroxy-3-methyl-2-oxobutanoic acid (R05071, EC 1.1.1.86). Catalysed by ketol-acid reductoisomerase: ilvC (QN084_02455).
(3) 3-Hydroxy-3-methyl-2-oxobutanoic acid => (R)-2,3-Dihydroxy-3-methylbutanoate. (R)-2,3-Dihydroxy-3-methylbutanoate + NADP+ <=> 3-Hydroxy-3-methyl-2-oxobutanoic acid + NADPH + H+ (R04440, EC 1.1.1.86). Catalysed by ketol-acid reductoisomerase: ilvC.
  Alternative to steps 2-3: (S)-2-Acetolactate => (R)-2,3-Dihydroxy-3-methylbutanoate. (R)-2,3-Dihydroxy-3-methylbutanoate + NADP+ <=> (S)-2-Acetolactate + NADPH + H+ (R04439, EC 1.1.1.86). Catalysed by ketol-acid reductoisomerase: ilvC.
(4) (R)-2,3-Dihydroxy-3-methylbutanoate => 3-Methyl-2-oxobutanoic acid. (R)-2,3-Dihydroxy-3-methylbutanoate <=> 3-Methyl-2-oxobutanoic acid + H2O (R04441, EC 4.2.1.9). Catalysed by dihydroxy-acid dehydratase: ilvD (QN084_02470), ilvD (QN084_14345).
(5) 3-Methyl-2-oxobutanoic acid <=> L-Valine. L-Valine + 2-Oxoglutarate <=> 3-Methyl-2-oxobutanoic acid + L-Glutamate (R01214, EC 2.6.1.42). Catalysed by branched-chain amino acid aminotransferase: QN084_02405.
(6) New starting compound: 2-Oxobutanoate => (S)-2-Aceto-2-hydroxybutanoate. Pyruvate + 2-Oxobutanoate <=> (S)-2-Aceto-2-hydroxybutanoate + CO2 (R08648, EC 2.2.1.6). Catalysed by acetolactate synthase I/II/III large subunit: QN084_02465, QN084_14910, QN084_16905, QN084_21375; acetolactate synthase I/III small subunit: ilvN.
(7) (S)-2-Aceto-2-hydroxybutanoate <=> (R)-3-Hydroxy-3-methyl-2-oxopentanoate (R05069, EC 1.1.1.86). Catalysed by ketol-acid reductoisomerase: ilvC.
(8) (R)-3-Hydroxy-3-methyl-2-oxopentanoate => (R)-2,3-Dihydroxy-3-methylpentanoate. (R)-2,3-Dihydroxy-3-methylpentanoate + NADP+ <=> (R)-3-Hydroxy-3-methyl-2-oxopentanoate + NADPH + H+ (R05068, EC 1.1.1.86). Catalysed by ketol-acid reductoisomerase: ilvC.
(9) (R)-2,3-Dihydroxy-3-methylpentanoate => (S)-3-Methyl-2-oxopentanoic acid. (R)-2,3-Dihydroxy-3-methylpentanoate <=> (S)-3-Methyl-2-oxopentanoic acid + H2O (R05070, EC 4.2.1.9). Catalysed by dihydroxy-acid dehydratase: ilvD.
(10) (S)-3-Methyl-2-oxopentanoic acid <=> L-Isoleucine. L-Isoleucine + 2-Oxoglutarate <=> (S)-3-Methyl-2-oxopentanoic acid + L-Glutamate (R02199, EC 2.6.1.42). Catalysed by branched-chain amino acid aminotransferase: QN084_02405.

Reaction sequence 2:
(1) Oxaloacetate + Acetyl-CoA => Citrate. Citrate + CoA <=> Acetyl-CoA + H2O + Oxaloacetate (R00351, EC 2.3.3.1, 2.3.3.5). Catalysed by citrate synthase: QN084_03855; 2-methylcitrate synthase: QN084_19490.
(2) Citrate => Isocitrate. Citrate <=> cis-Aconitate + H2O (R01325, EC 4.2.1.3). Catalysed by aconitate hydratase A / 2-methylisocitrate dehydratase: acnA (QN084_20065). Then: Isocitrate <=> cis-Aconitate + H2O (R01900, EC 4.2.1.3). Catalysed by aconitate hydratase A / 2-methylisocitrate dehydratase: acnA. Alternatively: Citrate <=> Isocitrate (R01324, EC 4.2.1.3). Catalysed by aconitate hydratase A / 2-methylisocitrate dehydratase: acnA.
(3) Isocitrate => 2-Oxoglutarate. Isocitrate + NADP+ <=> Oxalosuccinate + NADPH + H+ (R01899, EC 1.1.1.42). Catalysed by isocitrate dehydrogenase: QN084_17455. Then: Oxalosuccinate <=> 2-Oxoglutarate + CO2 (R00268, EC 1.1.1.42). Catalysed by isocitrate dehydrogenase: QN084_17455. Alternatively: Isocitrate + NADP+ <=> 2-Oxoglutarate + CO2 + NADPH + H+ (R00267, EC 1.1.1.42). Catalysed by isocitrate dehydrogenase: QN084_17455.

Reaction sequence 3:
(1) L-Glutamate => N-Acetyl-L-glutamate. Acetyl-CoA + L-Glutamate <=> CoA + N-Acetyl-L-glutamate (R00259, EC 2.3.1.1). Catalysed by amino-acid N-acetyltransferase: QN084_11535; glutamate N-acetyltransferase / amino-acid N-acetyltransferase: argJ (QN084_19355); N-acetylglutamate synthase: QN084_00210.
(2) N-Acetyl-L-glutamate => N-Acetyl-L-glutamate 5-phosphate. ATP + N-Acetyl-L-glutamate <=> ADP + N-Acetyl-L-glutamate 5-phosphate (R02649, EC 2.7.2.8). Catalysed by acetylglutamate kinase: argB (QN084_19360).
(3) N-Acetyl-L-glutamate 5-phosphate => N-Acetyl-L-glutamate 5-semialdehyde. N-Acetyl-L-glutamate 5-semialdehyde + Orthophosphate + NADP+ <=> N-Acetyl-L-glutamate 5-phosphate + NADPH + H+ (R03443, EC 1.2.1.38). Catalysed by N-acetyl-gamma-glutamyl-phosphate reductase: argC (QN084_19350).
(4) N-Acetyl-L-glutamate 5-semialdehyde => N-Acetylornithine. N-Acetylornithine + 2-Oxoglutarate <=> N-Acetyl-L-glutamate 5-semialdehyde + L-Glutamate (R02283, EC 2.6.1.11). Catalysed by acetylornithine/N-succinyldiaminopimelate aminotransferase: QN084_19365.
(5) N-Acetylornithine => L-Ornithine. N-Acetylornithine + L-Glutamate <=> L-Ornithine + N-Acetyl-L-glutamate (R02282, EC 2.3.1.35). Catalysed by glutamate N-acetyltransferase / amino-acid N-acetyltransferase: argJ.

Reaction sequence 4:
(1) 3-Methyl-2-oxobutanoic acid + Acetyl-CoA => alpha-Isopropylmalate. alpha-Isopropylmalate + CoA <=> Acetyl-CoA + 3-Methyl-2-oxobutanoic acid + H2O (R01213, EC 2.3.3.13). Catalysed by 2-isopropylmalate synthase: leuA (QN084_22565).
(2) alpha-Isopropylmalate => (2R,3S)-3-Isopropylmalate. alpha-Isopropylmalate <=> 2-Isopropylmaleate + H2O (R03968, EC 4.2.1.33). Catalysed by 3-isopropylmalate/(R)-2-methylmalate dehydratase large subunit: leuC (QN084_02350); 3-isopropylmalate/(R)-2-methylmalate dehydratase small subunit: leuD (QN084_02345). Then: (2R,3S)-3-Isopropylmalate <=> 2-Isopropylmaleate + H2O (R04001, EC 4.2.1.33). Catalysed by 3-isopropylmalate/(R)-2-methylmalate dehydratase large subunit: leuC; 3-isopropylmalate/(R)-2-methylmalate dehydratase small subunit: leuD.
(3) (2R,3S)-3-Isopropylmalate => 4-Methyl-2-oxopentanoate. (2R,3S)-3-Isopropylmalate + NAD+ <=> (2S)-2-Isopropyl-3-oxosuccinate + NADH + H+ (R04426, EC 1.1.1.85). Catalysed by 3-isopropylmalate dehydrogenase: QN084_02410. Then: 4-Methyl-2-oxopentanoate + CO2 <=> (2S)-2-Isopropyl-3-oxosuccinate (R01652). Non-enzymatic.

Reaction sequence 5 (genes listed for only part of it):
(1) Pyruvate => (R)-2-Methylmalate. Reaction R07399.
(2) (R)-2-Methylmalate => 2-Methylmaleate. (R)-2-Methylmalate <=> 2-Methylmaleate + H2O (R03896, EC 4.2.1.35). Catalysed by 3-isopropylmalate/(R)-2-methylmalate dehydratase large subunit: leuC; 3-isopropylmalate/(R)-2-methylmalate dehydratase small subunit: leuD.
(3) 2-Methylmaleate => D-erythro-3-Methylmalate. 2-Methylmaleate + H2O <=> D-erythro-3-Methylmalate (R03898, EC 4.2.1.35). Catalysed by 3-isopropylmalate/(R)-2-methylmalate dehydratase large subunit: leuC; 3-isopropylmalate/(R)-2-methylmalate dehydratase small subunit: leuD.
(4) D-erythro-3-Methylmalate => 2-Oxobutanoate. 2-Oxobutanoate + CO2 + NADH + H+ <=> D-erythro-3-Methylmalate + NAD+ (R00994, EC 1.1.1.85). Catalysed by 3-isopropylmalate dehydrogenase: QN084_02410.

Further reactions:
  L-Aspartate => 4-Phospho-L-aspartate. ATP + L-Aspartate <=> ADP + 4-Phospho-L-aspartate (R00480, EC 2.7.2.4). Catalysed by aspartate kinase: QN084_14560.
  4-Phospho-L-aspartate => L-Aspartate 4-semialdehyde. L-Aspartate 4-semialdehyde + Orthophosphate + NADP+ <=> 4-Phospho-L-aspartate + NADPH + H+ (R02291, EC 1.2.1.11). Catalysed by aspartate-semialdehyde dehydrogenase: asd (QN084_04850).
  2-Oxoglutarate <=> L-Glutamate. L-Alanine + 2-Oxoglutarate <=> Pyruvate + L-Glutamate (R00258, EC 2.6.1.2). Catalysed by alanine-synthesizing transaminase: QN084_04015, QN084_07880.
  Links 2-Oxoglutarate + L-Phenylalanine and L-Glutamate + Phenylpyruvate. L-Phenylalanine + 2-Oxoglutarate <=> Phenylpyruvate + L-Glutamate (R00694, EC 2.6.1.1). Catalysed by aspartate aminotransferase: QN084_04740, QN084_09215, QN084_19040.
  Links 2-Oxoglutarate + L-Tyrosine and L-Glutamate + 3-(4-Hydroxyphenyl)pyruvate. L-Tyrosine + 2-Oxoglutarate <=> 3-(4-Hydroxyphenyl)pyruvate + L-Glutamate (R00734, EC 2.6.1.1). Catalysed by aspartate aminotransferase: QN084_04740, QN084_09215, QN084_19040.
  2-Oxoglutarate => Succinyl-CoA. 2-Oxoglutarate + CoA + NAD+ <=> Succinyl-CoA + CO2 + NADH + H+ (R08549, EC 1.2.1.105). Catalysed by dihydrolipoyl dehydrogenase: lpdA (QN084_19905), lpdA (QN084_23200); multifunctional 2-oxoglutarate metabolism enzyme: QN084_03040.
  2-Oxoadipate => Glutaryl-CoA. 2-Oxoadipate + CoA + NAD+ <=> Glutaryl-CoA + CO2 + NADH + H+ (R01933, EC 1.2.1.-). Catalysed by dihydrolipoyl dehydrogenase: lpdA.
  Pyruvate => Acetyl-CoA. Pyruvate + CoA + NAD+ <=> Acetyl-CoA + CO2 + NADH + H+ (R00209, EC 1.2.1.104). Catalysed by pyruvate dehydrogenase E1 component: aceE (QN084_00880), aceE (QN084_06835), QN084_20505, QN084_21275; dihydrolipoyl dehydrogenase: lpdA; pyruvate dehydrogenase E2 component (dihydrolipoyllysine-residue acetyltransferase): sucB (QN084_19900), QN084_23770.
  3-Methyl-2-oxobutanoic acid => 2-Methylpropanoyl-CoA. 3-Methyl-2-oxobutanoic acid + CoA + NAD+ <=> 2-Methylpropanoyl-CoA + CO2 + NADH + H+ (R01210, EC 1.2.1.25). Catalysed by 2-oxoisovalerate dehydrogenase E1 component subunit alpha: QN084_02595, pdhA (QN084_05435), pdhA (QN084_09130), pdhA (QN084_18845); 2-oxoisovalerate dehydrogenase E1 component subunit beta: QN084_02600, QN084_05430, QN084_09125, QN084_18850; dihydrolipoyl dehydrogenase: lpdA; 2-oxoisovalerate dehydrogenase E2 component (dihydrolipoyl transacylase): QN084_05425, QN084_09120, QN084_18855; 2-oxoisovalerate dehydrogenase E1 component: QN084_23960.
  2-Oxobutanoate <=> (S)-2-Aminobutanoate. (S)-2-Aminobutanoate + 2-Oxoglutarate <=> 2-Oxobutanoate + L-Glutamate (R10991, EC 2.6.1.42). Catalysed by branched-chain amino acid aminotransferase: QN084_02405.
  (S)-3-Methyl-2-oxopentanoic acid => (S)-2-Methylbutanoyl-CoA. (S)-3-Methyl-2-oxopentanoic acid + CoA + NAD+ <=> (S)-2-Methylbutanoyl-CoA + CO2 + NADH + H+ (R03171, EC 1.2.1.25). Catalysed by 2-oxoisovalerate dehydrogenase E1 component subunit alpha: QN084_02595, pdhA; 2-oxoisovalerate dehydrogenase E1 component subunit beta: QN084_02600, QN084_05430, QN084_09125, QN084_18850; dihydrolipoyl dehydrogenase: lpdA; 2-oxoisovalerate dehydrogenase E2 component (dihydrolipoyl transacylase): QN084_05425, QN084_09120, QN084_18855; 2-oxoisovalerate dehydrogenase E1 component: QN084_23960.
  Oxaloacetate <=> L-Aspartate. L-Aspartate + 2-Oxoglutarate <=> Oxaloacetate + L-Glutamate (R00355, EC 2.6.1.1). Catalysed by aspartate aminotransferase: QN084_04740, QN084_09215, QN084_19040.
  alpha-Isopropylmalate => (2R,3S)-3-Isopropylmalate. (2R,3S)-3-Isopropylmalate <=> alpha-Isopropylmalate (R10170, EC 4.2.1.33). Catalysed by 3-isopropylmalate/(R)-2-methylmalate dehydratase large subunit: leuC; 3-isopropylmalate/(R)-2-methylmalate dehydratase small subunit: leuD.
  (2R,3S)-3-Isopropylmalate => 4-Methyl-2-oxopentanoate. (2R,3S)-3-Isopropylmalate + NAD+ <=> 4-Methyl-2-oxopentanoate + CO2 + NADH + H+ (R10052, EC 1.1.1.85). Catalysed by 3-isopropylmalate dehydrogenase: QN084_02410.
  4-Methyl-2-oxopentanoate <=> L-Leucine. L-Leucine + 2-Oxoglutarate <=> 4-Methyl-2-oxopentanoate + L-Glutamate (R01090, EC 2.6.1.42). Catalysed by branched-chain amino acid aminotransferase: QN084_02405.
  4-Methyl-2-oxopentanoate => 3-Methylbutanoyl-CoA. 4-Methyl-2-oxopentanoate + CoA + NAD+ <=> 3-Methylbutanoyl-CoA + CO2 + NADH + H+ (R01651, EC 1.2.1.25). Catalysed by 2-oxoisovalerate dehydrogenase E1 component subunit alpha: QN084_02595, pdhA; 2-oxoisovalerate dehydrogenase E1 component subunit beta: QN084_02600, QN084_05430, QN084_09125, QN084_18850; dihydrolipoyl dehydrogenase: lpdA; 2-oxoisovalerate dehydrogenase E2 component (dihydrolipoyl transacylase): QN084_05425, QN084_09120, QN084_18855; 2-oxoisovalerate dehydrogenase E1 component: QN084_23960.
  L-Alanine <=> Pyruvate. L-Alanine + Glyoxylate <=> Pyruvate + Glycine (R00369, EC 2.6.1.44). Catalysed by alanine-glyoxylate transaminase / serine-glyoxylate transaminase / serine-pyruvate transaminase: QN084_07375.
  2-(2'-Methylthio)ethylmalic acid <=> 3-(2'-Methylthio)ethylmalic acid (R08620, EC 4.2.1.170). Catalysed by 3-isopropylmalate/(R)-2-methylmalate dehydratase large subunit: leuC.
  Links 2-Oxo-5-methylthiopentanoic acid and Homomethionine. 2-Oxo-5-methylthiopentanoic acid + L-Amino acid <=> Homomethionine + 2-Oxo acid (R08622, EC 2.6.1.-). Catalysed by branched-chain amino acid aminotransferase: QN084_02405.
  2-(3'-Methylthio)propylmalic acid <=> 3-(3'-Methylthio)propylmalic acid (R08624, EC 4.2.1.170). Catalysed by 3-isopropylmalate/(R)-2-methylmalate dehydratase large subunit: leuC.
  Links 2-Oxo-6-methylthiohexanoic acid and Dihomomethionine. 2-Oxo-6-methylthiohexanoic acid + L-Amino acid <=> Dihomomethionine + 2-Oxo acid (R08626, EC 2.6.1.-). Catalysed by branched-chain amino acid aminotransferase: QN084_02405.
  2-(4'-Methylthio)butylmalic acid <=> 3-(4'-Methylthio)butylmalic acid (R08628, EC 4.2.1.170). Catalysed by 3-isopropylmalate/(R)-2-methylmalate dehydratase large subunit: leuC.
  2-(5'-Methylthio)pentylmalic acid <=> 3-(5'-Methylthio)pentylmalic acid (R08634, EC 4.2.1.170). Catalysed by 3-isopropylmalate/(R)-2-methylmalate dehydratase large subunit: leuC.
  2-(6'-Methylthio)hexylmalic acid <=> 3-(6'-Methylthio)hexylmalic acid (R08641, EC 4.2.1.170). Catalysed by 3-isopropylmalate/(R)-2-methylmalate dehydratase large subunit: leuC.
  2-(7'-Methylthio)heptylmalic acid <=> 3-(7'-Methylthio)heptylmalic acid (R08645, EC 4.2.1.170). Catalysed by 3-isopropylmalate/(R)-2-methylmalate dehydratase large subunit: leuC.

This pathway is 2-Oxocarboxylic acid metabolism - Paenarthrobacter sp. R1.
KEGG pathway phrz01210
Class: Pathway map

2-Oxocarboxylic acids, also called 2-oxo acids and alpha-keto acids, are the most elementary set of metabolites that includes pyruvate (2-oxopropanoate), 2-oxobutanoate, oxaloacetate (2-oxosuccinate) and 2-oxoglutarate. This diagram illustrates the architecture of chain extension and modification reaction modules for 2-oxocarboxylic acids. The chain extension module RM001 is a tricarboxylic pathway where acetyl-CoA derived carbon is used to extend the chain length by one. The chain modification modules RM002 (including RM032) and RM033, together with a reductive amination step (RC00006 or RC00036), generate basic and branched-chain amino acids, respectively. The modification module RM030 is used in the biosynthesis of glucosinolates, a class of plant secondary metabolites, for conversion to oxime followed by addition of thio-glucose moiety. Furthermore, the chain extension from 2-oxoadipate to 2-oxosuberate is followed by coenzyme B biosynthesis in methonogenic archaea.

Modules complete in this genome:
  Valine/isoleucine biosynthesis, pyruvate => valine / 2-oxobutanoate => isoleucine (M00019)
  Ornithine biosynthesis, glutamate => ornithine (M00028)
  Citrate cycle, first carbon oxidation, oxaloacetate => 2-oxoglutarate (M00010)
  Citrate cycle, second carbon oxidation, 2-oxoglutarate => oxaloacetate (M00011)
  Leucine biosynthesis, 2-oxoisovalerate => 2-oxoisocaproate (M00432)
  Pyruvate oxidation, pyruvate => acetyl-CoA (M00307)
